Anaplerotic Reactions in Parabacteroides johnsonii CL02T12C29
Subsystem of EMBL GEMs Parabacteroides johnsonii CL02T12C29, a genome-scale metabolic model of Parabacteroides johnsonii CL02T12C29. It holds 4 reactions and 5 genes.
The model file names no subsystems; reactions are grouped by the subsystem or pathway that their identifiers have in BiGG, VMH, KEGG or MetaCyc, so a group may be only a fragment of its pathway.

1. Malic enzyme (NADP) (ME2), EC 1.1.1.40
   L-Malate + Nicotinamide adenine dinucleotide phosphate -> CO2 + Nicotinamide adenine dinucleotide phosphate - reduced + Pyruvate  (cytosol)
   Genes: WP_005639332.1

2. Inorganic diphosphatase (PPA), EC 3.6.1.1
   H2O + Diphosphate -> H+ + 2 Phosphate  (cytosol)
   Genes: WP_008156610.1 or WP_008157145.1 or WP_008157791.1

3. Inorganic triphosphatase (PPA2), EC 3.6.1.25
   H2O + Inorganic triphosphate -> H+ + Phosphate + Diphosphate  (cytosol)
   Genes: WP_008156610.1 or WP_008157791.1

4. Phosphoenolpyruvate carboxykinase (PPCK), EC 4.1.1.49
   ATP + Oxaloacetate -> ADP + CO2 + Phosphoenolpyruvate  (cytosol)
   Genes: WP_008147000.1

Genes: WP_005639332.1, WP_008156610.1, WP_008157145.1, WP_008157791.1, WP_008147000.1